AGORA2 Escherichia coli KTE60: Glyoxylate and dicarboxylate metabolism
Organism: Escherichia coli KTE60
20 reactions and 41 genes.

1. 2-Hydroxy-3-oxoadipate glyoxylate-lyase (carboxylating)
   2-Hydroxy-3-oxoadipate + CO2 ⇌ 2-Oxoglutarate + glyoxylate + H+  (cytosol)
   Genes: A1SS_RS18730

2. glyoxalate carboligase, EC 4.1.1.47
   2 glyoxylate + H+ → 2-Hydroxy-3-oxopropanoate + CO2  (cytosol)
   Genes: WP_001304821.1 or A1SS_RS07985

3. hydroxypyruvate isomerase, EC 5.3.1.22
   3-hydroxypyruvate ⇌ 2-Hydroxy-3-oxopropanoate  (cytosol)
   Genes: A1SS_RS16785 or A1SS_RS07980 or WP_000943566.1

4. tartronate semialdehyde reductase irreversible
   2-Hydroxy-3-oxopropanoate + H+ + NADH → D-glycerate + NAD+  (cytosol)
   Genes: (A1SS_RS07975 or WP_000765831.1 or A1SS_RS14725 or WP_001303675.1) or (WP_000765831.1 or A1SS_RS07975 or A1SS_RS14725 or WP_001303675.1)

5. Glycerate Kinase, EC 2.7.1.165, 2.7.1.31
   ATP + D-glycerate → D-Glycerate 2-phosphate + ADP + H+  (cytosol)
   Genes: WP_001443142.1 or A1SS_RS18065 or A1SS_RS02225

6. tartronate semialdehyde reductase, NADP, EC 1.1.1.60
   2-Hydroxy-3-oxopropanoate + H+ + NADPH ⇌ D-glycerate + NADP+  (cytosol)
   Genes: (WP_001303675.1 or A1SS_RS07975 or WP_000765831.1 or A1SS_RS14725) or (A1SS_RS07975 or WP_000765831.1 or A1SS_RS14725 or WP_001303675.1)

7. Glyoxylate Oxidase
   glyoxylate + H2O + NAD+ → 2 H+ + NADH + oxalate(2-)  (cytosol)
   Genes: WP_000115964.1 or WP_000183973.1 or WP_000153502.1 or WP_001075697.1

8. Glyoxylate synthase, reversible, EC 2.3.3.9
   CoA + H+ + L-malate ⇌ Acetyl-CoA + glyoxylate + H2O  (cytosol)
   Genes: 1182667.3.3688_45.peg or 1182667.3.5_44.peg

9. Formate Dehydrogenase, EC 1.2.1.2
   Formate + NAD+ → CO2 + NADH  (cytosol)
   Genes: A1SS_RS03020 or (A1SS_RS03035 or A1SS_RS03030) or A1SS_RS03025 or A1SS_RS02925 or (A1SS_RS10540 or A1SS_RS10545) or A1SS_RS10555 or A1SS_RS10550 or A1SS_RS10535

10. Glycolaldehyde dehydrogenase, EC 1.2.1.21
   glycolaldehyde + H2O + NAD+ ⇌ glycolate + 2 H+ + NADH  (cytosol)
   Genes: A1SS_RS03265

11. Glycolate oxidase, EC 1.1.3.15
   glycolate + O2 → glyoxylate + Hydrogen peroxide  (cytosol)
   Genes: A1SS_RS15500 and unknown gene

12. Glycolate oxidase, EC 1.1.3.15
   glycolate + Ubiquinone-8 → glyoxylate + Ubiquinol-8  (cytosol)
   Genes: A1SS_RS15510 and A1SS_RS15500 and A1SS_RS15505

13. Glycolate oxidase, EC 1.1.3.15
   glycolate + Menaquinone 8 → glyoxylate + Menaquinol 8  (cytosol)
   Genes: A1SS_RS15510 and A1SS_RS15500 and A1SS_RS15505

14. Glycolate oxidase, EC 1.1.3.15
   2-Demethylmenaquinone 8 + glycolate → 2-Demethylmenaquinol 8 + glyoxylate  (cytosol)
   Genes: A1SS_RS15505 and A1SS_RS15510 and A1SS_RS15500

15. lacaldehyde reductase (S-propane-1,2-diol forming), EC 1.1.1.77
   H+ + (S)-lactaldehyde + NADH ⇌ (S)-propane-1,2-diol + NAD+  (cytosol)
   Genes: (WP_001350150.1 or A1SS_RS16510) or (A1SS_RS16510 or WP_001350150.1)

16. Phosphoglycolate Phosphatase, EC 3.1.3.18
   2-phosphonatoglycolate(3-) + H2O → glycolate + phosphate  (cytosol)
   Genes: A1SS_RS13475 or WP_001031712.1 or A1SS_RS04675

17. (R,R)-tartrate carboxy-lyase (D-glycerate-forming), irreversible
   H+ + L-tartrate → CO2 + D-glycerate  (cytosol)
   Genes: A1SS_RS0124695 and A1SS_RS0124695

18. L(+)-tartrate dehydratase, EC 4.2.1.32
   L-tartrate → H2O + Oxaloacetate  (cytosol)
   Genes: A1SS_RS14995 or A1SS_RS15000

19. tartrate dehydrogenase, EC 1.1.1.93
   NAD+ + L-tartrate ⇌ H+ + NADH + Oxaloglycolate  (cytosol)
   Genes: (A1SS_RS0124695 and A1SS_RS0124695) or A1SS_RS0124695

20. meso-Tartaric acid:NAD+ oxidoreductase, EC 1.1.1.93
   NAD+ + meso-Tartrate ⇌ H+ + NADH + Oxaloglycolate  (cytosol)
   Genes: (A1SS_RS0124695 and A1SS_RS0124695) or A1SS_RS0124695